# Cardiolipin Biosynthesis CL(16:0/18:0/20:2(11Z,14Z)/20:4(5Z,8Z,11Z,14Z)) (SMP0318337)

Organism: Mus musculus
Category: Metabolite Pathway / Metabolic

## Summary
Cardiolipin (CL) is an important component of the inner mitochondrial membrane where it constitutes about 20% of the total lipid composition. It is essential for the optimal function of numerous enzymes that are involved in mitochondrial energy metabolism (Wikipedia). Cardiolipin biosynthesis occurs mainly in the mitochondria, but there also exists an alternative synthesis route for CDP-diacylglycerol that takes place in the endoplasmic reticulum. This second route may supplement this pathway. All membrane-localized enzymes are coloured dark green in the image. First, dihydroxyacetone phosphate (or glycerone phosphate) from glycolysis is used by the cytosolic enzyme glycerol-3-phosphate dehydrogenase [NAD(+)] to synthesize sn-glycerol 3-phosphate. Second, the mitochondrial outer membrane enzyme glycerol-3-phosphate acyltransferase esterifies an acyl-group to the sn-1 position of sn-glycerol 3-phosphate to form 1-acyl-sn-glycerol 3-phosphate (lysophosphatidic acid or LPA). Third, the enzyme 1-acyl-sn-glycerol-3-phosphate acyltransferase converts LPA into phosphatidic acid (PA or 1,2-diacyl-sn-glycerol 3-phosphate) by esterifying an acyl-group to the sn-2 position of the glycerol backbone. PA is then transferred to the inner mitochondrial membrane to continue cardiolipin synthesis. Fourth, magnesium-dependent phosphatidate cytidylyltransferase catalyzes the conversion of PA into CDP-diacylglycerol. Fifth, CDP-diacylglycerol--glycerol-3-phosphate 3-phosphatidyltransferase synthesizes phosphatidylglycerophosphate (PGP). Sixth, phosphatidylglycerophosphatase and protein-tyrosine phosphatase dephosphorylates PGP to form phosphatidylglycerol (PG). Last, cardiolipin synthase catalyzes the synthesis of cardiolipin by transferring a phosphatidyl group from a second CDP-diacylglycerol to PG. It requires a divalent metal cation cofactor.

## Proteins
Glycerol-3-phosphate dehydrogenase [NAD(+)], cytoplasmic (Gpd1, P13707); Glycerol-3-phosphate dehydrogenase [NAD(+)], cytoplasmic (Gpd1, Q5DTS5); 1-Acyl-sn-glycerol-3-phosphate acyltransferase epsilon (Agpat5, Q9D1E8); 1-acyl-sn-glycerol-3-phosphate acyltransferase epsilon (Agpat5, Q8CGN6); Phosphatidate cytidylyltransferase 2 (Cds2, Q99L43); Phosphatidate cytidylyltransferase 2 (Cds2, Q6NSU1); CDP-diacylglycerol--glycerol-3-phosphate 3-phosphatidyltransferase, mitochondrial (Pgs1, Q8BHF7); CDP-diacylglycerol--glycerol-3-phosphate 3-phosphatidyltransferase, mitochondrial (Pgs1, Q8R4R7); Phosphatidylglycerophosphatase and protein-tyrosine phosphatase 1 (Ptpmt1, Q66GT5); Phosphatidylglycerophosphatase and protein-tyrosine phosphatase 1 (Ptpmt1, Q9D622); Glycerol-3-phosphate acyltransferase; Cardiolipin synthase

## Genes in the diagram
Gpam, Crls1

## Metabolites
CDP-DG(16:0/18:0); Coenzyme A; Cytidine monophosphate; Cytidine triphosphate; Dihydroxyacetone phosphate; Glycerol 3-phosphate; Hydrogen Ion; LysoPA(16:0/0:0); NAD; NADH; PA(16:0/18:0); PG(16:0/16:0); PGP(16:0/18:0); Phosphate; Pyrophosphate; Stearoyl-CoA; Water

## Reactions among these elements
1. Dihydroxyacetone phosphate + NADH => Glycerol 3-phosphate + NAD; catalysed by Glycerol-3-phosphate dehydrogenase [NAD(+)], cytoplasmic (Gpd1)
2. LysoPA(16:0/0:0) + Stearoyl-CoA => PA(16:0/18:0) + Coenzyme A; catalysed by 1-Acyl-sn-glycerol-3-phosphate acyltransferase epsilon (Agpat5)
3. Cytidine triphosphate + PA(16:0/18:0) => Pyrophosphate + CDP-DG(16:0/18:0); catalysed by Phosphatidate cytidylyltransferase 2 (Cds2)
4. CDP-DG(16:0/18:0) + Glycerol 3-phosphate => PGP(16:0/18:0) + Cytidine monophosphate; catalysed by CDP-diacylglycerol--glycerol-3-phosphate 3-phosphatidyltransferase, mitochondrial (Pgs1)

## References
PMID 3027100, PMID 3755721, PMID 3015943, PMID 1721057, PMID 16682971, PMID 16141072